Glutamate metabolism in an organism or community that the file does not name
Subsystem of ModelinRefCondition_cys_L_c (bgoli/cbmpy-dev), a genome-scale metabolic model of an organism or community that the file does not name. It holds 6 reactions.
The model file names no subsystems; reactions are grouped by the subsystem or pathway that their identifiers have in BiGG, VMH, KEGG or MetaCyc, so a group may be only a fragment of its pathway.

1. Glutamate Decarboxylase, EC 4.1.1.15
   H+ + L-Glutamate → CO2 + 4-Aminobutanoate  (cytosol)

2. glutamate dehydrogenase (NADP), EC 1.4.1.13, 1.4.1.3, 1.4.1.4
   H2O + NADP+ + L-Glutamate ⇌ H+ + NADPH + 2-Oxoglutarate + Ammonium  (cytosol)

3. glutamate synthase (NADH2), EC 1.4.1.14
   H+ + NADH + 2-Oxoglutarate + L-Glutamine → NAD+ + 2 L-Glutamate  (cytosol)

4. glutamine synthetase, EC 6.3.1.2
   ATP + L-Glutamate + Ammonium → ADP + H+ + Phosphate + L-Glutamine  (cytosol)

5. glutaminase, EC 1.4.1.13, 1.4.7.1, 3.5.1.2
   H2O + L-Glutamine → L-Glutamate + Ammonium  (cytosol)

6. glutamyl-tRNA(Gln) amidotransferase, EC 6.3.5.7
   ATP + H2O + L-Glutamine + L-Glutamyl-tRNA(Gln) → ADP + H+ + Phosphate + L-Glutamate + L-Glutaminyl-tRNA(Gln)  (cytosol)